Carotenoid biosynthesis in Brucella abortus (strain S19)
Subsystem of Path2Models BMID000000140837, a genome-scale metabolic model of Brucella abortus (strain S19). It holds 3 reactions and 1 gene.
The model assigns no subsystems; reactions are grouped by the KEGG pathway of their KEGG reaction, so a group may be only a fragment of its pathway. Arrows are two-way because the pipeline did not curate directions.

1. Geranylgeranyl-diphosphate:geranylgeranyl-diphosphate geranylgeranyltransferase, EC 2.5.1.32, 2.5.1.99
   2 Geranylgeranyl diphosphate ⇌ diphosphate(3-) + (1R,2R,3R)-prephytoene diphosphate  (intracellular)
   Genes: BAbS19_I08520

2. prephytoene diphosphate:geranylgeranyl-diphosphate geranylgeranyltransferase, EC 2.5.1.32
   diphosphate(3-) + 15-cis-phytoene ⇌ (1R,2R,3R)-prephytoene diphosphate  (intracellular)
   Genes: BAbS19_I08520

3. prephytoene diphosphate:geranylgeranyl-diphosphate geranylgeranyltransferase, EC 2.5.1.32, 2.5.1.99
   diphosphate(3-) + all-trans-phytoene ⇌ (1R,2R,3R)-prephytoene diphosphate  (intracellular)
   Genes: BAbS19_I08520